Path2Models BMID000000142029: Naphthalene degradation
Organism: Shewanella baltica (strain OS678)
2 reactions and 3 genes.
The model assigns no subsystems; reactions are grouped by the KEGG pathway of their KEGG reaction, so a group may be only a fragment of its pathway. Arrows are two-way because the pipeline did not curate directions.

1. 1-hydroxymethylnaphthalene:NAD+ oxidoreductase (MNXR16994_i), EC 1.1.1.1
   H(+) + NADH(2-) + 1-naphthaldehyde <=> (1-naphthyl)methanol + NAD(+)  (intracellular)
   Genes: yiaY [Sbal678_1379] or adhE [Sbal678_1994] or SBAL678_RS36000 [Sbal678_2528]
   KEGG R06917

2. (2-naphthyl)methanol:NAD+ oxidoreductase (MNXR12173_i), EC 1.1.1.1, 1.1.1.90
   H(+) + NADH(2-) + 2-naphthaldehyde <=> (2-naphthyl)methanol + NAD(+)  (intracellular)
   Genes: yiaY [Sbal678_1379] or adhE [Sbal678_1994] or SBAL678_RS36000 [Sbal678_2528]
   KEGG R06927